Glycerophospholipid metabolism in Enterococcus faecalis ERV63 (part 2 of 2)
Subsystem of AGORA2 Enterococcus faecalis ERV63, a genome-scale metabolic model of Enterococcus faecalis ERV63, version 2.01. It holds 175 reactions and 60 genes.

90. isotetradecanoyl-1-acylglycerol-3-phosphate O-acyltransferase, EC 2.3.1.51
   1-isotetradecanoyl-sn-glycerol 3-phosphate (12-methyl-tridecanoyl, iso-C14) + fa1coa,Iso-C14:0 CoA Isotetradecanoyl-CoA → Coenzyme A + proton + 1,2-diisotetradecanoyl-sn-glycerol 3-phosphate (12-methyl-tridecanoyl, iso-C14)  (cytosol)
   Genes: WP_002367188.1 or HMPREF1336_RS17465
   MetaNetX MNXR28673

91. isotetradecanoyl-phosphatidate cytidylyltransferase, EC 2.7.7.41
   CTP + proton + 1,2-diisotetradecanoyl-sn-glycerol 3-phosphate (12-methyl-tridecanoyl, iso-C14) → CDP-1,2-diisotetradecanoylglycerol (12-methyl-tridecanoyl, iso-C14) + Diphosphate  (cytosol)
   Genes: WP_002359680.1 or HMPREF1336_RS06730
   MetaNetX MNXR80503

92. isotetradecanoyl-CDPdiacylglycerolsn-glycerol-3-phosphate 3-phosphatidyltransferase, EC 2.7.8.5
   CDP-1,2-diisotetradecanoylglycerol (12-methyl-tridecanoyl, iso-C14) + Glycerol 3-phosphate → CMP + proton + Phosphatidylglycerophosphate (12-methyltridecanoyl, iso-C14)  (cytosol)
   Genes: WP_002365382.1 or HMPREF1336_RS14540
   MetaNetX MNXR28718

93. isotetradecanoyl-Phosphatidylglycerophosphate phosphohydrolase, EC 3.1.3.27
   Water + Phosphatidylglycerophosphate (12-methyltridecanoyl, iso-C14) → Phosphatidylglycerol (12-methyltridecanoyl, iso-C14) + hydrogenphosphate  (cytosol)
   Genes: WP_010710809.1
   MetaNetX MNXR28724

94. isopentadecanoyl-glycerol-3-phosphate O-acyltransferase, EC 2.3.1.15
   Glycerol 3-phosphate + proton + fa3coa,Iso-C15:0 CoA Isopentadecanoyl-CoA → 1-isopentadecanoyl-sn-glycerol 3-phosphate (13-methyl-tetradecanoyl, iso-C15) + Coenzyme A  (cytosol)
   Genes: WP_002382346.1 or (HMPREF1336_RS08215 and HMPREF1336_RS14360)
   MetaNetX MNXR28665

95. isopentadecanoyl-1-acylglycerol-3-phosphate O-acyltransferase, EC 2.3.1.51
   1-isopentadecanoyl-sn-glycerol 3-phosphate (13-methyl-tetradecanoyl, iso-C15) + fa3coa,Iso-C15:0 CoA Isopentadecanoyl-CoA → Coenzyme A + proton + 1,2-diisopentadecanoyl-sn-glycerol 3-phosphate (13-methyl-tetradecanoyl, iso-C15)  (cytosol)
   Genes: WP_002367188.1 or HMPREF1336_RS17465
   MetaNetX MNXR28674

96. isopentadecanoyl-phosphatidate cytidylyltransferase, EC 2.7.7.41
   CTP + proton + 1,2-diisopentadecanoyl-sn-glycerol 3-phosphate (13-methyl-tetradecanoyl, iso-C15) → CDP-1,2-diisopentadecanoylglycerol (13-methyl-tetradecanoyl, iso-C15) + Diphosphate  (cytosol)
   Genes: WP_002359680.1 or HMPREF1336_RS06730
   MetaNetX MNXR80504

97. isopentadecanoyl-CDPdiacylglycerolsn-glycerol-3-phosphate 3-phosphatidyltransferase, EC 2.7.8.5
   CDP-1,2-diisopentadecanoylglycerol (13-methyl-tetradecanoyl, iso-C15) + Glycerol 3-phosphate → CMP + proton + Phosphatidylglycerophosphate (13-methyltetradecanoyl, iso-C15)  (cytosol)
   Genes: WP_002365382.1 or HMPREF1336_RS14540
   MetaNetX MNXR28719

98. isopentadecanoyl-Phosphatidylglycerophosphate phosphohydrolase, EC 3.1.3.27
   Water + Phosphatidylglycerophosphate (13-methyltetradecanoyl, iso-C15) → Phosphatidylglycerol (13-methyltetradecanoyl, iso-C15) + hydrogenphosphate  (cytosol)
   Genes: WP_010710809.1
   MetaNetX MNXR28725

99. isohexadecanoyl-glycerol-3-phosphate O-acyltransferase, EC 2.3.1.15
   Glycerol 3-phosphate + proton + fa6coa,Iso-C16:0 CoA Isohexadecanoyl-CoA → 1-isohexadecanoyl-sn-glycerol 3-phosphate (14-methyl-pentadecanoyl, iso-C16) + Coenzyme A  (cytosol)
   Genes: WP_002382346.1 or (HMPREF1336_RS14360 and HMPREF1336_RS08215)
   MetaNetX MNXR28667

100. isohexadecanoyl-1-acylglycerol-3-phosphate O-acyltransferase, EC 2.3.1.51
   1-isohexadecanoyl-sn-glycerol 3-phosphate (14-methyl-pentadecanoyl, iso-C16) + fa6coa,Iso-C16:0 CoA Isohexadecanoyl-CoA → Coenzyme A + proton + 1,2-diisohexadecanoyl-sn-glycerol 3-phosphate (14-methyl-pentadecanoyl, iso-C16)  (cytosol)
   Genes: HMPREF1336_RS17465 or WP_002367188.1
   MetaNetX MNXR28676

101. isohexadecanoyl-phosphatidate cytidylyltransferase, EC 2.7.7.41
   CTP + proton + 1,2-diisohexadecanoyl-sn-glycerol 3-phosphate (14-methyl-pentadecanoyl, iso-C16) → CDP-1,2-diisohexadecanoylglycerol (14-methyl-pentadecanoyl, iso-C16) + Diphosphate  (cytosol)
   Genes: WP_002359680.1 or HMPREF1336_RS06730
   MetaNetX MNXR80506

102. isohexadecanoyl-CDPdiacylglycerolsn-glycerol-3-phosphate 3-phosphatidyltransferase, EC 2.7.8.5
   CDP-1,2-diisohexadecanoylglycerol (14-methyl-pentadecanoyl, iso-C16) + Glycerol 3-phosphate → CMP + proton + Phosphatidylglycerophosphate (14-methylpentadecanoyl, iso-C16)  (cytosol)
   Genes: WP_002365382.1 or HMPREF1336_RS14540
   MetaNetX MNXR28721

103. isohexadecanoyl-Phosphatidylglycerophosphate phosphohydrolase, EC 3.1.3.27
   Water + Phosphatidylglycerophosphate (14-methylpentadecanoyl, iso-C16) → Phosphatidylglycerol (14-methylpentadecanoyl, iso-C16) + hydrogenphosphate  (cytosol)
   Genes: WP_010710809.1
   MetaNetX MNXR28727

104. isoheptadecanoyl-glycerol-3-phosphate O-acyltransferase, EC 2.3.1.15
   Glycerol 3-phosphate + fa11coa, Iso-C17:0 CoA Isoheptadecanoyl-CoA → 1-isoheptadecanoyl-sn-glycerol 3-phosphate (15-methyl-hexadecanoyl, iso-C17) + Coenzyme A  (cytosol)
   Genes: WP_002382346.1 or (HMPREF1336_RS14360 and HMPREF1336_RS08215)
   MetaNetX MNXR28662

105. isoheptadecanoyl-1-acylglycerol-3-phosphate O-acyltransferase, EC 2.3.1.51
   1-isoheptadecanoyl-sn-glycerol 3-phosphate (15-methyl-hexadecanoyl, iso-C17) + fa11coa, Iso-C17:0 CoA Isoheptadecanoyl-CoA → Coenzyme A + 1,2-diisoheptadecanoyl-sn-glycerol 3-phosphate (15-methyl-hexadecanoyl, iso-C17)  (cytosol)
   Genes: WP_002367188.1 or HMPREF1336_RS17465
   MetaNetX MNXR28672

106. isoheptadecanoyl-phosphatidate cytidylyltransferase, EC 2.7.7.41
   CTP + proton + 1,2-diisoheptadecanoyl-sn-glycerol 3-phosphate (15-methyl-hexadecanoyl, iso-C17) → CDP-1,2-diisoheptadecanoylglycerol (15-methyl-hexadecanoyl, iso-C17) + Diphosphate  (cytosol)
   Genes: HMPREF1336_RS06730 or WP_002359680.1
   MetaNetX MNXR80501

107. isoheptadecanoyl-CDPdiacylglycerolsn-glycerol-3-phosphate 3-phosphatidyltransferase, EC 2.7.8.5
   CDP-1,2-diisoheptadecanoylglycerol (15-methyl-hexadecanoyl, iso-C17) + Glycerol 3-phosphate → CMP + proton + Phosphatidylglycerophosphate (15-methyl-hexadecanoyl, iso-C17)  (cytosol)
   Genes: HMPREF1336_RS14540 or WP_002365382.1
   MetaNetX MNXR28716

108. isoheptadecanoyl-Phosphatidylglycerophosphate phosphohydrolase, EC 3.1.3.27
   Water + Phosphatidylglycerophosphate (15-methyl-hexadecanoyl, iso-C17) → Phosphatidylglycerol (15-methyl-hexadecanoyl, iso-C17) + hydrogenphosphate  (cytosol)
   Genes: WP_010710809.1
   MetaNetX MNXR28722

109. isoheptadecanoyl-CDPdiacylglycerol-serine O-phosphatidyltransferase, EC 2.7.8.8
   CDP-1,2-diisoheptadecanoylglycerol (15-methyl-hexadecanoyl, iso-C17) + L-serine → CMP + proton + Phosphatidylserine (15-methyl-hexadecanoyl, iso-C17)  (cytosol)
   MetaNetX MNXR28683

110. isoheptadecanoyl-phosphatidylserine decarboxylase, EC 4.1.1.65
   proton + Phosphatidylserine (15-methyl-hexadecanoyl, iso-C17) → Carbon dioxide + Phosphatidylethanolamine (15-methyl-hexadecanoyl, iso-C17)  (cytosol)
   MetaNetX MNXR28689

111. isoheptadecanoyl-phosphatidic acid phosphatase, EC 3.1.3.4
   Water + 1,2-diisoheptadecanoyl-sn-glycerol 3-phosphate (15-methyl-hexadecanoyl, iso-C17) → 1,2-Diisoheptadecanoyl-sn-glycerol + hydrogenphosphate  (cytosol)
   MetaNetX MNXR28695

112. isoheptadecanoyl-Diacylglycerol kinase, EC 2.7.1.107
   1,2-Diisoheptadecanoyl-sn-glycerol + ATP → ADP + proton + 1,2-diisoheptadecanoyl-sn-glycerol 3-phosphate (15-methyl-hexadecanoyl, iso-C17)  (cytosol)
   Genes: WP_002356498.1 or WP_002383001.1 or HMPREF1336_RS07135 or WP_002383476.1
   MetaNetX MNXR28710

113. glycerol-3-phosphate cytidylyltransferase, EC 2.7.7.39
   CTP + Glycerol 3-phosphate + proton → CDPglycerol + Diphosphate  (cytosol)
   Genes: WP_010715108.1 or HMPREF1336_RS10165
   MetaNetX MNXR99874

114. Glycerol-3-Phosphate Dehydrogenase (NAD), EC 1.1.1.94
   Glycerol 3-phosphate + Nicotinamide adenine dinucleotide ⇌ Dihydroxyacetone phosphate + proton + Nicotinamide adenine dinucleotide - reduced  (cytosol)
   Genes: HMPREF1336_RS07715 or HMPREF1336_RS07715
   MetaNetX MNXR2438

115. Alkaline Phosphatase, EC 3.1.3.1
   Dihydroxyacetone phosphate + Water → glycerone + hydrogenphosphate  (cytosol)
   Genes: WP_002361977.1 or WP_010715449.1 or HMPREF1336_RS04350
   MetaNetX MNXR662

116. glycerol-3-phosphate dehydrogenase (NADP), EC 1.1.1.94
   Glycerol 3-phosphate + Nicotinamide adenine dinucleotide phosphate → Dihydroxyacetone phosphate + proton + Nicotinamide adenine dinucleotide phosphate - reduced  (cytosol)
   Genes: HMPREF1336_RS07715 or HMPREF1336_RS07715
   Rhea 11099; KEGG R00844; MetaNetX MNXR99877

117. glycerol 3 phosphate oxidase, EC 1.1.3.21
   Glycerol 3-phosphate + O2 → Dihydroxyacetone phosphate + Hydrogen peroxide  (cytosol)
   Genes: HMPREF1336_RS13405 or WP_002379559.1
   MetaNetX MNXR14674

118. Glycerophosphodiester glycerophosphohydrolase
   Glycerophosphodiester + Water ⇌ Glycerol 3-phosphate + proton + alcohol  (cytosol)
   Genes: WP_002382728.1

119. CTP:D-fructose-6-phosphate 1-phosphotransferase
   CTP + D-Fructose 6-phosphate ⇌ CDP + D-Fructose 1,6-bisphosphate + proton  (cytosol)
   Genes: HMPREF1336_RS04795

120. diacylglycerol kinase (n-C12:0), EC 2.7.1.107
   1,2-Diacyl-sn-glycerol (didodecanoyl, n-C12:0) + ATP → ADP + proton + 1,2-didodecanoyl-sn-glycerol 3-phosphate  (cytosol)
   Genes: WP_002383001.1 or WP_002356498.1 or WP_002383476.1 or HMPREF1336_RS07135
   MetaNetX MNXR94179

121. diacylglycerol kinase (n-C14:0), EC 2.7.1.107
   1,2-Diacyl-sn-glycerol (ditetradecanoyl, n-C14:0) + ATP → ADP + proton + 1,2-ditetradecanoyl-sn-glycerol 3-phosphate  (cytosol)
   Genes: WP_002383476.1 or HMPREF1336_RS07135 or WP_002356498.1 or WP_002383001.1
   MetaNetX MNXR94180

122. diacylglycerol kinase (n-C14:1), EC 2.7.1.107
   1,2-Diacyl-sn-glycerol (ditetradec-7-enoyl, n-C14:1) + ATP → ADP + proton + 1,2-ditetradec-7-enoyl-sn-glycerol 3-phosphate  (cytosol)
   Genes: WP_002383476.1 or HMPREF1336_RS07135 or WP_002383001.1 or WP_002356498.1
   MetaNetX MNXR94181

123. diacylglycerol kinase (n-C16:0), EC 2.7.1.107
   1,2-Diacyl-sn-glycerol (dihexadecanoyl, n-C16:0) + ATP → ADP + proton + 1,2-dihexadecanoyl-sn-glycerol 3-phosphate  (cytosol)
   Genes: WP_002383001.1 or WP_002356498.1 or WP_002383476.1 or HMPREF1336_RS07135
   MetaNetX MNXR82117

124. diacylglycerol kinase (n-C16:1), EC 2.7.1.107
   1,2-Diacyl-sn-glycerol (dihexadec-9-enoyl, n-C16:1) + ATP → ADP + proton + 1,2-dihexadec-9-enoyl-sn-glycerol 3-phosphate  (cytosol)
   Genes: WP_002383476.1 or HMPREF1336_RS07135 or WP_002356498.1 or WP_002383001.1
   MetaNetX MNXR94182

125. diacylglycerol kinase (n-C18:1), EC 2.7.1.107
   1,2-Diacyl-sn-glycerol (dioctadec-11-enoyl, n-C18:1) + ATP → ADP + proton + 1,2-dioctadec-11-enoyl-sn-glycerol 3-phosphate  (cytosol)
   Genes: WP_002383476.1 or HMPREF1336_RS07135 or WP_002356498.1 or WP_002383001.1
   MetaNetX MNXR94184

126. Ethanolamine-Phosphate Cytidylyltransferase, EC 2.7.7.14
   (2-Aminoethyl)phosphonate + CTP + proton → CMP-2-aminoethylphosphonate + Diphosphate  (cytosol)
   Genes: HMPREF1336_RS15200

127. Glycerol 1,2-cyclic phosphate 2-glycerophosphohydrolase
   Glycerol 1,2-cyclic phosphate + Water ⇌ DL-Glyceryl 1-phosphate  (cytosol)
   Genes: WP_002382728.1

128. Glycerophosphodiester Phosphodiesterase (Glycerophosphocholine), EC 3.1.4.2, 3.1.4.46
   sn-Glycero-3-phosphocholine + Water → Choline + Glycerol 3-phosphate + proton  (cytosol)
   Genes: (WP_002383030.1 or HMPREF1336_RS13510 or HMPREF1336_RS06205 or HMPREF1336_RS06900 or WP_002369211.1 or WP_002379601.1 or HMPREF1336_RS12835) or WP_002382728.1
   Rhea 16064; KEGG R01030; MetaNetX MNXR100410

129. Choline dehydrogenase (NADP)
   Choline + Nicotinamide adenine dinucleotide phosphate ⇌ betaine aldehyde + proton + Nicotinamide adenine dinucleotide phosphate - reduced  (cytosol)
   Genes: WP_002359028.1 or HMPREF1336_RS08245 or WP_002382342.1 or HMPREF1336_RS06280 or HMPREF1336_RS10900

130. Choline Kinase, EC 2.7.1.32
   ATP + Choline → ADP + choline phosphate(1-) + proton  (cytosol)
   Genes: WP_002383342.1 or HMPREF1336_RS06300
   Rhea 12840; KEGG R01021; MetaNetX MNXR96702

131. anteisopentadecanoyl-Diacylglycerol kinase, EC 2.7.1.107
   1,2-Dianteisopentadecanoyl-sn-glycerol + ATP → ADP + proton + 1,2-dianteisopentadecanoyl-sn-glycerol 3-phosphate (12-methyl-tetradecanoyl, anteiso-C15)  (cytosol)
   Genes: WP_002356498.1 or WP_002383001.1 or HMPREF1336_RS07135 or WP_002383476.1
   MetaNetX MNXR28714

132. isohexadecanoyl-Diacylglycerol kinase, EC 2.7.1.107
   1,2-Diisohexadecanoyl-sn-glycerol + ATP → ADP + proton + 1,2-diisohexadecanoyl-sn-glycerol 3-phosphate (14-methyl-pentadecanoyl, iso-C16)  (cytosol)
   Genes: HMPREF1336_RS07135 or WP_002383476.1 or WP_002356498.1 or WP_002383001.1
   MetaNetX MNXR28715

133. isopentadecanoyl-Diacylglycerol kinase, EC 2.7.1.107
   1,2-Diisopentadecanoyl-sn-glycerol + ATP → ADP + proton + 1,2-diisopentadecanoyl-sn-glycerol 3-phosphate (13-methyl-tetradecanoyl, iso-C15)  (cytosol)
   Genes: WP_002383476.1 or HMPREF1336_RS07135 or WP_002356498.1 or WP_002383001.1
   MetaNetX MNXR28713

134. isotetradecanoyl-Diacylglycerol kinase, EC 2.7.1.107
   1,2-Diisotetradecanoyl-sn-glycerol + ATP → ADP + proton + 1,2-diisotetradecanoyl-sn-glycerol 3-phosphate (12-methyl-tridecanoyl, iso-C14)  (cytosol)
   Genes: HMPREF1336_RS07135 or WP_002383476.1 or WP_002356498.1 or WP_002383001.1
   MetaNetX MNXR28712

135. Lysolecithin 2,3-acylmutase
   2-Acyl-Sn-Glycero-3-Phosphocholine ⇌ lysophosphatidylcholine  (cytosol)
   Genes: HMPREF1336_RS05125 or HMPREF1336_RS07075 or WP_002356936.1 or HMPREF1336_RS12875

136. Lysophospholipase L1 (2-acylglycerophosphoethanolamine, n-C12:0), EC 3.1.1.5
   1-Acyl-sn-glycero-3-phosphoethanolamine (n-C12:0) + Water → laurate + sn-Glycero-3-phosphoethanolamine + proton  (cytosol)
   Genes: HMPREF1336_RS16805
   MetaNetX MNXR94194

137. Glycerophosphodiester phosphodiesterase (Glycerophosphoethanolamine), EC 3.1.4.46
   sn-Glycero-3-phosphoethanolamine + Water → Ethanolamine + Glycerol 3-phosphate + proton  (cytosol)
   Genes: (WP_002369211.1 or WP_002379601.1 or HMPREF1336_RS06900 or HMPREF1336_RS12835 or HMPREF1336_RS13510 or WP_002383030.1 or HMPREF1336_RS06205) or WP_002382728.1
   MetaNetX MNXR2803

138. Lysophospholipase L1 (2-acylglycerophosphoethanolamine, n-C14:0), EC 3.1.1.5
   1-Acyl-sn-glycero-3-phosphoethanolamine (n-C14:0) + Water → sn-Glycero-3-phosphoethanolamine + proton + tetradecanoate (n-C14:0)  (cytosol)
   Genes: HMPREF1336_RS16805
   MetaNetX MNXR3277

139. Lysophospholipase L1 (2-acylglycerophosphoethanolamine, n-C14:1), EC 3.1.1.5
   1-Acyl-sn-glycero-3-phosphoethanolamine (n-C14:1) + Water → sn-Glycero-3-phosphoethanolamine + proton + tetradecenoate (n-C14:1)  (cytosol)
   Genes: HMPREF1336_RS16805
   MetaNetX MNXR94195

140. Lysophospholipase L1 (2-acylglycerophosphoethanolamine, n-C16:0), EC 3.1.1.5
   1-Acyl-sn-glycero-3-phosphoethanolamine (n-C16:0) + Water → sn-Glycero-3-phosphoethanolamine + proton + Hexadecanoate (n-C16:0)  (cytosol)
   Genes: HMPREF1336_RS16805
   MetaNetX MNXR3279

141. Lysophospholipase L1 (2-acylglycerophosphoethanolamine, n-C16:1), EC 3.1.1.5
   1-Acyl-sn-glycero-3-phosphoethanolamine (n-C16:1) + Water → sn-Glycero-3-phosphoethanolamine + proton + Hexadecenoate (n-C16:1)  (cytosol)
   Genes: HMPREF1336_RS16805
   MetaNetX MNXR94196

142. Lysophospholipase L1 (2-acylglycerophosphoethanolamine, n-C18:0), EC 3.1.1.5
   1-Acyl-sn-glycero-3-phosphoethanolamine (n-C18:0) + Water → sn-Glycero-3-phosphoethanolamine + proton + octadecanoate (n-C18:0)  (cytosol)
   Genes: HMPREF1336_RS16805
   MetaNetX MNXR80382

143. Lysophospholipase L1 (2-acylglycerophosphoethanolamine, n-C18:1), EC 3.1.1.5
   1-Acyl-sn-glycero-3-phosphoethanolamine (n-C18:1) + Water → sn-Glycero-3-phosphoethanolamine + proton + octadecenoate (n-C18:1)  (cytosol)
   Genes: HMPREF1336_RS16805
   MetaNetX MNXR80383

144. Lysophospholipase L1 (2-acylglycerophosphoglycerol, n-C12:0), EC 3.1.1.5
   1-Acyl-sn-glycero-3-phosphoglycerol (n-C12:0) + Water → laurate + Glycerophosphoglycerol + proton  (cytosol)
   Genes: HMPREF1336_RS16805
   MetaNetX MNXR94197

145. Glycerophosphodiester phosphodiesterase (Glycerophosphoglycerol), EC 3.1.4.46
   Glycerophosphoglycerol + Water → Glycerol 3-phosphate + Glycerol + proton  (cytosol)
   Genes: WP_002383030.1 or HMPREF1336_RS13510 or HMPREF1336_RS06205 or HMPREF1336_RS12835 or HMPREF1336_RS06900 or WP_002369211.1 or WP_002379601.1
   MetaNetX MNXR69183

146. Lysophospholipase L1 (2-acylglycerophosphoglycerol, n-C14:0), EC 3.1.1.5
   1-Acyl-sn-glycero-3-phosphoglycerol (n-C14:0) + Water → Glycerophosphoglycerol + proton + tetradecanoate (n-C14:0)  (cytosol)
   Genes: HMPREF1336_RS16805
   MetaNetX MNXR94198

147. Lysophospholipase L1 (2-acylglycerophosphoglycerol, n-C14:1), EC 3.1.1.5
   1-Acyl-sn-glycero-3-phosphoglycerol (n-C14:1) + Water → Glycerophosphoglycerol + proton + tetradecenoate (n-C14:1)  (cytosol)
   Genes: HMPREF1336_RS16805
   MetaNetX MNXR94199

148. Lysophospholipase L1 (2-acylglycerophosphoglycerol, n-C16:0), EC 3.1.1.5
   1-Acyl-sn-glycero-3-phosphoglycerol (n-C16:0) + Water → Glycerophosphoglycerol + proton + Hexadecanoate (n-C16:0)  (cytosol)
   Genes: HMPREF1336_RS16805
   MetaNetX MNXR94200

149. Lysophospholipase L1 (2-acylglycerophosphoglycerol, n-C16:1), EC 3.1.1.5
   1-Acyl-sn-glycero-3-phosphoglycerol (n-C16:1) + Water → Glycerophosphoglycerol + proton + Hexadecenoate (n-C16:1)  (cytosol)
   Genes: HMPREF1336_RS16805
   MetaNetX MNXR94201

150. Lysophospholipase L1 (2-acylglycerophosphoglycerol, n-C18:0), EC 3.1.1.5
   1-Acyl-sn-glycero-3-phosphoglycerol (n-C18:0) + Water → Glycerophosphoglycerol + proton + octadecanoate (n-C18:0)  (cytosol)
   Genes: HMPREF1336_RS16805
   MetaNetX MNXR94202

151. Lysophospholipase L1 (2-acylglycerophosphoglycerol, n-C18:1), EC 3.1.1.5
   1-Acyl-sn-glycero-3-phosphoglycerol (n-C18:1) + Water → Glycerophosphoglycerol + proton + octadecenoate (n-C18:1)  (cytosol)
   Genes: HMPREF1336_RS16805
   MetaNetX MNXR69346

152. Lysophospholipase L2 (2-acylglycerophosphotidate, n-C12:0), EC 3.1.1.5
   2-dodecanoyl-sn-glycerol 3-phosphate + Water → laurate + Glycerol 3-phosphate + 2 proton  (cytosol)
   Genes: HMPREF1336_RS16805
   MetaNetX MNXR69347

153. Lysophospholipase L2 (2-acylglycerophosphotidate, n-C14:0), EC 3.1.1.5
   2-tetradecanoyl-sn-glycerol 3-phosphate + Water → Glycerol 3-phosphate + 2 proton + tetradecanoate (n-C14:0)  (cytosol)
   Genes: HMPREF1336_RS16805
   MetaNetX MNXR69348

154. Lysophospholipase L2 (2-acylglycerophosphotidate, n-C14:1), EC 3.1.1.5
   2-tetradec-7-enoyl-sn-glycerol 3-phosphate + Water → Glycerol 3-phosphate + 2 proton + tetradecenoate (n-C14:1)  (cytosol)
   Genes: HMPREF1336_RS16805
   MetaNetX MNXR69349

155. Lysophospholipase L2 (2-acylglycerophosphotidate, n-C16:0), EC 3.1.1.5
   2-hexadecanoyl-sn-glycerol 3-phosphate + Water → Glycerol 3-phosphate + 2 proton + Hexadecanoate (n-C16:0)  (cytosol)
   Genes: HMPREF1336_RS16805
   MetaNetX MNXR83224

156. Lysophospholipase L2 (2-acylglycerophosphotidate, n-C16:1), EC 3.1.1.5
   2-hexadec-9-enoyl-sn-glycerol 3-phosphate + Water → Glycerol 3-phosphate + 2 proton + Hexadecenoate (n-C16:1)  (cytosol)
   Genes: HMPREF1336_RS16805
   MetaNetX MNXR80385

157. Lysophospholipase L2 (2-acylglycerophosphotidate, n-C18:0), EC 3.1.1.5
   2-octadecanoyl-sn-glycerol 3-phosphate + Water → Glycerol 3-phosphate + 2 proton + octadecanoate (n-C18:0)  (cytosol)
   Genes: HMPREF1336_RS16805
   MetaNetX MNXR83225

158. Lysophospholipase L2 (2-acylglycerophosphotidate, n-C18:1), EC 3.1.1.5
   2-octadec-11-enoyl-sn-glycerol 3-phosphate + Water → Glycerol 3-phosphate + 2 proton + octadecenoate (n-C18:1)  (cytosol)
   Genes: HMPREF1336_RS16805
   MetaNetX MNXR69352

159. Lysophospholipase L2 (2-acylglycerophosphoethanolamine, n-C12:0), EC 3.1.1.5
   2-Acyl-sn-glycero-3-phosphoethanolamine (n-C12:0) + Water → laurate + sn-Glycero-3-phosphoethanolamine + proton  (cytosol)
   Genes: HMPREF1336_RS16805
   MetaNetX MNXR94217

160. Lysophospholipase L2 (2-acylglycerophosphoethanolamine, n-C14:0), EC 3.1.1.5
   2-Acyl-sn-glycero-3-phosphoethanolamine (n-C14:0) + Water → sn-Glycero-3-phosphoethanolamine + proton + tetradecanoate (n-C14:0)  (cytosol)
   Genes: HMPREF1336_RS16805
   MetaNetX MNXR3312

161. Lysophospholipase L2 (2-acylglycerophosphoethanolamine, n-C14:1), EC 3.1.1.5
   2-Acyl-sn-glycero-3-phosphoethanolamine (n-C14:1) + Water → sn-Glycero-3-phosphoethanolamine + proton + tetradecenoate (n-C14:1)  (cytosol)
   Genes: HMPREF1336_RS16805
   MetaNetX MNXR94218

162. Lysophospholipase L2 (2-acylglycerophosphoethanolamine, n-C16:0), EC 3.1.1.5
   2-Acyl-sn-glycero-3-phosphoethanolamine (n-C16:0) + Water → sn-Glycero-3-phosphoethanolamine + proton + Hexadecanoate (n-C16:0)  (cytosol)
   Genes: HMPREF1336_RS16805
   MetaNetX MNXR69370

163. Lysophospholipase L2 (2-acylglycerophosphoethanolamine, n-C16:1), EC 3.1.1.5
   2-Acyl-sn-glycero-3-phosphoethanolamine (n-C16:1) + Water → sn-Glycero-3-phosphoethanolamine + proton + Hexadecenoate (n-C16:1)  (cytosol)
   Genes: HMPREF1336_RS16805
   MetaNetX MNXR94219

164. Lysophospholipase L2 (2-acylglycerophosphoethanolamine, n-C18:0), EC 3.1.1.5
   2-Acyl-sn-glycero-3-phosphoethanolamine (n-C18:0) + Water → sn-Glycero-3-phosphoethanolamine + proton + octadecanoate (n-C18:0)  (cytosol)
   Genes: HMPREF1336_RS16805
   MetaNetX MNXR69371

165. Lysophospholipase L2 (2-acylglycerophosphoethanolamine, n-C18:1), EC 3.1.1.5
   2-Acyl-sn-glycero-3-phosphoethanolamine (n-C18:1) + Water → sn-Glycero-3-phosphoethanolamine + proton + octadecenoate (n-C18:1)  (cytosol)
   Genes: HMPREF1336_RS16805
   MetaNetX MNXR94220

166. Lysophospholipase L2 (2-acylglycerophosphoglycerol, n-C12:0), EC 3.1.1.5
   2-Acyl-sn-glycero-3-phosphoglycerol (n-C12:0) + Water → laurate + Glycerophosphoglycerol + proton  (cytosol)
   Genes: HMPREF1336_RS16805
   MetaNetX MNXR94221

167. Lysophospholipase L2 (2-acylglycerophosphoglycerol, n-C14:0), EC 3.1.1.5
   2-Acyl-sn-glycero-3-phosphoglycerol (n-C14:0) + Water → Glycerophosphoglycerol + proton + tetradecanoate (n-C14:0)  (cytosol)
   Genes: HMPREF1336_RS16805
   MetaNetX MNXR94222

168. Lysophospholipase L2 (2-acylglycerophosphoglycerol, n-C14:1), EC 3.1.1.5
   2-Acyl-sn-glycero-3-phosphoglycerol (n-C14:1) + Water → Glycerophosphoglycerol + proton + tetradecenoate (n-C14:1)  (cytosol)
   Genes: HMPREF1336_RS16805
   MetaNetX MNXR94223

169. Lysophospholipase L2 (2-acylglycerophosphoglycerol, n-C16:0), EC 3.1.1.5
   2-Acyl-sn-glycero-3-phosphoglycerol (n-C16:0) + Water → Glycerophosphoglycerol + proton + Hexadecanoate (n-C16:0)  (cytosol)
   Genes: HMPREF1336_RS16805
   MetaNetX MNXR94224

170. Lysophospholipase L2 (2-acylglycerophosphoglycerol, n-C16:1), EC 3.1.1.5
   2-Acyl-sn-glycero-3-phosphoglycerol (n-C16:1) + Water → Glycerophosphoglycerol + proton + Hexadecenoate (n-C16:1)  (cytosol)
   Genes: HMPREF1336_RS16805
   MetaNetX MNXR94225

171. Lysophospholipase L2 (2-acylglycerophosphoglycerol, n-C18:0), EC 3.1.1.5
   2-Acyl-sn-glycero-3-phosphoglycerol (n-C18:0) + Water → Glycerophosphoglycerol + proton + octadecanoate (n-C18:0)  (cytosol)
   Genes: HMPREF1336_RS16805
   MetaNetX MNXR94226

172. Lysophospholipase L2 (2-acylglycerophosphoglycerol, n-C18:1), EC 3.1.1.5
   2-Acyl-sn-glycero-3-phosphoglycerol (n-C18:1) + Water → Glycerophosphoglycerol + proton + octadecenoate (n-C18:1)  (cytosol)
   Genes: HMPREF1336_RS16805
   MetaNetX MNXR94227

173. CTP:N-methylethanolamine-phosphate cytidylyltransferase
   N-methylethanolaminium phosphate(1-) + CTP + proton ⇌ CDP-N-methylethanolamine + Diphosphate  (cytosol)
   Genes: HMPREF1336_RS12790 or WP_002380521.1 or WP_002379609.1

174. Phosphoethanolamine Cytidyltransferase, EC 2.7.7.14
   CTP + O-phosphonatoethanaminium(1-) + proton → CDP-ethanolamine(1-) + Diphosphate  (cytosol)
   Genes: HMPREF1336_RS15200
   Rhea 24595; KEGG R02038; MetaNetX MNXR102498

175. Alkyl Acylglycerol Phosphoethanolamine Transferase
   1-alkyl 2-acylglycerol + CDP-ethanolamine(1-) + proton → 1-alkyl 2-acylglycerol 3-phosphoethanolamine + CMP + Water  (cytosol)
   Genes: WP_002368238.1 or HMPREF1336_RS19025